Pentose and glucuronate interconversions in Croceibacter atlanticus (strain ATCC BAA-628 / HTCC2559 / KCTC 12090)
Subsystem of Path2Models BMID000000141338, a genome-scale metabolic model of Croceibacter atlanticus (strain ATCC BAA-628 / HTCC2559 / KCTC 12090). It holds 5 reactions and 9 genes.
The model assigns no subsystems; reactions are grouped by the KEGG pathway of their KEGG reaction, so a group may be only a fragment of its pathway. Arrows are two-way because the pipeline did not curate directions.

1. D-Ribulose-5-phosphate 3-epimerase (MNXR4653_i), EC 5.1.3.1
   D-xylulose 5-phosphate(2-) <=> D-ribulose 5-phosphate(2-)  (intracellular)
   Genes: rpe [CA2559_12473] or MetaCyc_GHTE_2510_MONOMER

2. UDP-glucose:NAD+ 6-oxidoreductase (MNXR24865_i), EC 1.1.1.22
   H2O + UDP-D-glucose(2-) + 2 NAD(+) <=> 3 H(+) + 2 NADH(2-) + UDP-alpha-D-glucuronate(3-)  (intracellular)
   Genes: CA2559_RS12995 [CA2559_13173] or MetaCyc_GHTE_2633_MONOMER or MetaCyc_GHTE_2651_MONOMER

3. L-Arabitol:NADP+ 1-oxidoreductase (MNXR757_i), EC 1.1.1.21
   H(+) + L-arabinopyranose + NADPH <=> NADP(+) + L-arabinitol  (intracellular)
   Genes: MetaCyc_GHTE_2271_MONOMER

4. 2,5-dioxopentanoate:NADP+ 5-oxidoreductase (MNXR5727_i), EC 1.2.1.-, 1.2.1.26, 1.2.1.3
   H2O + NADP(+) + 2,5-dioxopentanoate <=> 2 H(+) + 2-oxoglutarate + NADPH  (intracellular)
   Genes: amaB [CA2559_02440] or CA2559_RS08840 [CA2559_08936]

5. UTP:alpha-D-glucose-1-phosphate uridylyltransferase (MNXR37123_i), EC 2.7.7.9
   H(+) + diphosphate(3-) + UDP-D-glucose(2-) <=> H(+) + UTP (3-) + alpha-D-glucose 1-phosphate(2-)  (intracellular)
   Genes: MetaCyc_GHTE_2637_MONOMER